One subsystem of Model Exported from COBRA Toolbox (emilpaulitz/PCM), a genome-scale metabolic model of Arabidopsis thaliana: 5 reactions and 1 gene.

1. NAD+ phosphohydrolase, EC 3.6.1.22, 3.6.1.9
   H2O, water + Nicotinamide adenine dinucleotide => Adenosine 5-monophosphate + 2 H+, proton + Nicotinamide D-ribonucleotide  (chloroplast)
   Genes: NUDX19
   Note: Imported from aragem model, gpr from Uniprot

2. nicotinamide amidohydrolase, EC 3.5.1.19
   H2O, water + H+, proton + Nicotinamide => Ammonia + Nicotinate  (chloroplast)
   Note: Evidence and GPR from Uniprot or BRENDA

3. 5-phospho-alpha-D-ribose 1-diphosphate:nicotinate ligase (ADP, diphosphate-forming), EC 6.3.4.21
   H2O, water + Adenosine 5-triphosphate + 5-Phosphoribosyl 1-pyrophosphate + Nicotinate => Adenosine 5-diphosphate + Orthophosphate + Diphosphate, Pyrophosphate + H+, proton + Nicotinic acid ribonucleotide  (chloroplast)
   Note: Evidence and GPR from Uniprot or BRENDA

4. ATP:nicotinamide-nucleotide adenylyltransferase, EC 2.7.7.1, 2.7.7.18
   Adenosine 5-triphosphate + H+, proton + Nicotinic acid ribonucleotide => Diphosphate, Pyrophosphate + Deamino-NAD+  (chloroplast)
   Note: Evidence and GPR from Uniprot or BRENDA

5. deamido-NAD+:L-glutamine amido-ligase (AMP-forming), EC 6.3.5.1
   H2O, water + Adenosine 5-triphosphate + Glutamine + Deamino-NAD+ => Nicotinamide adenine dinucleotide + Diphosphate, Pyrophosphate + Adenosine 5-monophosphate + Glutamate + H+, proton  (chloroplast)
   Note: Evidence and GPR from Uniprot or BRENDA

Subsystem: MetaCyc:NAD salvage (plants)